Transport reactions in Homo sapiens (part 11 of 23)
Subsystem of blankName (saracardoso/Metabolic_Models), a genome-scale metabolic model of Homo sapiens. It holds 4034 reactions and 586 genes.

1508. MAR00387
   13,16,19-docosatrienoic acid [cytosol] + ATP [cytosol] + H2O [cytosol] → 13,16,19-docosatrienoic acid [extracellular] + ADP [cytosol] + H+ [cytosol] + Pi [cytosol]
   Genes: ABCA1

1509. MAR00232
   7-palmitoleic acid [extracellular] → 7-palmitoleic acid [cytosol]
   Genes: SLC27A6 or FABP3 or SLC27A1 or CD36 or SLC27A3 or FABP2 or FABP1 or FABP7 or FABP5 or SLC27A4 or FABP6 or FABP4 or FABP12 or FABP9 Closed in the default model.

1510. MAR00235
   7-palmitoleic acid [cytosol] + ATP [cytosol] + H2O [cytosol] → 7-palmitoleic acid [extracellular] + ADP [cytosol] + H+ [cytosol] + Pi [cytosol]
   Genes: ABCA1 Closed in the default model.

1511. MAR00300
   8,11-eicosadienoic acid [extracellular] → 8,11-eicosadienoic acid [cytosol]
   Genes: SLC27A6 or FABP3 or SLC27A1 or CD36 or SLC27A3 or FABP2 or FABP1 or FABP7 or FABP5 or SLC27A4 or FABP6 or FABP4 or FABP12 or FABP9 Closed in the default model.

1512. MAR00303
   8,11-eicosadienoic acid [cytosol] + ATP [cytosol] + H2O [cytosol] → 8,11-eicosadienoic acid [extracellular] + ADP [cytosol] + H+ [cytosol] + Pi [cytosol]
   Genes: ABCA1 Closed in the default model.

1513. MAR00296
   9-eicosenoic acid [extracellular] → 9-eicosenoic acid [cytosol]
   Genes: SLC27A6 or FABP3 or SLC27A1 or CD36 or SLC27A3 or FABP2 or FABP1 or FABP7 or FABP5 or SLC27A4 or FABP6 or FABP4 or FABP12 or FABP9

1514. MAR00299
   9-eicosenoic acid [cytosol] + ATP [cytosol] + H2O [cytosol] → 9-eicosenoic acid [extracellular] + ADP [cytosol] + H+ [cytosol] + Pi [cytosol]
   Genes: ABCA1 Closed in the default model.

1515. MAR00244
   9-heptadecylenic acid [extracellular] → 9-heptadecylenic acid [cytosol]
   Genes: SLC27A6 or FABP3 or SLC27A1 or CD36 or SLC27A3 or FABP2 or FABP1 or FABP7 or FABP5 or SLC27A4 or FABP6 or FABP4 or FABP12 or FABP9 Closed in the default model.

1516. MAR00247
   9-heptadecylenic acid [cytosol] + ATP [cytosol] + H2O [cytosol] → 9-heptadecylenic acid [extracellular] + ADP [cytosol] + H+ [cytosol] + Pi [cytosol]
   Genes: ABCA1 Closed in the default model.

1517. MAR00412
   adrenic acid [extracellular] → adrenic acid [cytosol]
   Genes: SLC27A6 or FABP3 or SLC27A1 or CD36 or SLC27A3 or FABP2 or FABP1 or FABP7 or FABP5 or SLC27A4 or FABP6 or FABP4 or FABP12 or FABP9 Closed in the default model.

1518. MAR00415
   adrenic acid [cytosol] + ATP [cytosol] + H2O [cytosol] → ADP [cytosol] + adrenic acid [extracellular] + H+ [cytosol] + Pi [cytosol]
   Genes: ABCA1

1519. MAR08944, EC 6.2.1.-
   adrenic acid [extracellular] + Na+ [extracellular] → adrenic acid [cytosol] + Na+ [cytosol]
   Genes: SLC27A6 or SLC27A1 or SLC27A3 or SLC27A4
   MetaNetX MNXR99457 Closed in the default model.

1520. MAR00312
   behenic acid [extracellular] → behenic acid [cytosol]
   Genes: SLC27A6 or FABP3 or SLC27A1 or CD36 or SLC27A3 or FABP2 or FABP1 or FABP7 or FABP5 or SLC27A4 or FABP6 or FABP4 or FABP12 or FABP9

1521. MAR00317
   ATP [cytosol] + behenic acid [cytosol] + H2O [cytosol] → ADP [cytosol] + behenic acid [extracellular] + H+ [cytosol] + Pi [cytosol]
   Genes: ABCA1 Closed in the default model.

1522. MAR00340
   cerotic acid [extracellular] → cerotic acid [cytosol]
   Genes: SLC27A6 or FABP3 or SLC27A1 or CD36 or SLC27A3 or FABP2 or FABP1 or FABP7 or FABP5 or SLC27A4 or FABP6 or FABP4 or FABP12 or FABP9

1523. MAR00343
   ATP [cytosol] + cerotic acid [cytosol] + H2O [cytosol] → ADP [cytosol] + cerotic acid [extracellular] + H+ [cytosol] + Pi [cytosol]
   Genes: ABCA1 Closed in the default model.

1524. MAR00322
   cis-cetoleic acid [extracellular] → cis-cetoleic acid [cytosol]
   Genes: SLC27A6 or FABP3 or SLC27A1 or CD36 or SLC27A3 or FABP2 or FABP1 or FABP7 or FABP5 or SLC27A4 or FABP6 or FABP4 or FABP12 or FABP9 Closed in the default model.

1525. MAR00325
   ATP [cytosol] + cis-cetoleic acid [cytosol] + H2O [cytosol] → ADP [cytosol] + cis-cetoleic acid [extracellular] + H+ [cytosol] + Pi [cytosol]
   Genes: ABCA1

1526. MAR00318
   cis-erucic acid [extracellular] → cis-erucic acid [cytosol]
   Genes: SLC27A6 or FABP3 or SLC27A1 or CD36 or SLC27A3 or FABP2 or FABP1 or FABP7 or FABP5 or SLC27A4 or FABP6 or FABP4 or FABP12 or FABP9

1527. MAR00321
   ATP [cytosol] + cis-erucic acid [cytosol] + H2O [cytosol] → ADP [cytosol] + cis-erucic acid [extracellular] + H+ [cytosol] + Pi [cytosol]
   Genes: ABCA1 Closed in the default model.

1528. MAR00292
   cis-gondoic acid [extracellular] → cis-gondoic acid [cytosol]
   Genes: SLC27A6 or FABP3 or SLC27A1 or CD36 or SLC27A3 or FABP2 or FABP1 or FABP7 or FABP5 or SLC27A4 or FABP6 or FABP4 or FABP12 or FABP9

1529. MAR00295
   ATP [cytosol] + cis-gondoic acid [cytosol] + H2O [cytosol] → ADP [cytosol] + cis-gondoic acid [extracellular] + H+ [cytosol] + Pi [cytosol]
   Genes: ABCA1 Closed in the default model.

1530. Transport of 11-Cis-Eicosenoate, Active (MAR11577)
   ATP [cytosol] + cis-gondoic acid [extracellular] + H2O [cytosol] → ADP [cytosol] + cis-gondoic acid [cytosol] + H+ [cytosol] + Pi [cytosol]
   Genes: SLC27A5 or SLC27A6 or SLC27A1 or SLC27A2 or SLC27A3 or SLC27A4
   Evidence: PMID 16868315, 17901542, 16357361, 17495600 Closed in the default model.

1531. MAR00258
   cis-vaccenic acid [extracellular] → cis-vaccenic acid [cytosol]
   Genes: SLC27A6 or FABP3 or SLC27A1 or CD36 or SLC27A3 or FABP2 or FABP1 or FABP7 or FABP5 or SLC27A4 or FABP6 or FABP4 or FABP12 or FABP9 Closed in the default model.

1532. MAR00261
   ATP [cytosol] + cis-vaccenic acid [cytosol] + H2O [cytosol] → ADP [cytosol] + cis-vaccenic acid [extracellular] + H+ [cytosol] + Pi [cytosol]
   Genes: ABCA1 Closed in the default model.

1533. MAR00376
   DHA [extracellular] → DHA [cytosol]
   Genes: SLC27A6 or FABP3 or SLC27A1 or CD36 or SLC27A3 or FABP2 or FABP1 or FABP7 or FABP5 or SLC27A4 or FABP6 or FABP4 or FABP12 or FABP9

1534. MAR00379
   ATP [cytosol] + DHA [cytosol] + H2O [cytosol] → ADP [cytosol] + DHA [extracellular] + H+ [cytosol] + Pi [cytosol]
   Genes: ABCA1 Closed in the default model.

1535. MAR08945, EC 6.2.1.-
   DHA [extracellular] + Na+ [extracellular] → DHA [cytosol] + Na+ [cytosol]
   Genes: SLC27A6 or SLC27A1 or SLC27A3 or SLC27A4
   MetaNetX MNXR99458 Closed in the default model.

1536. MAR00364
   DPA [extracellular] → DPA [cytosol]
   Genes: SLC27A6 or FABP3 or SLC27A1 or CD36 or SLC27A3 or FABP2 or FABP1 or FABP7 or FABP5 or SLC27A4 or FABP6 or FABP4 or FABP12 or FABP9

1537. MAR00367
   ATP [cytosol] + DPA [cytosol] + H2O [cytosol] → ADP [cytosol] + DPA [extracellular] + H+ [cytosol] + Pi [cytosol]
   Genes: ABCA1 Closed in the default model.

1538. MAR00282
   eicosanoate [extracellular] → eicosanoate [cytosol]
   Genes: SLC27A6 or FABP3 or SLC27A1 or CD36 or SLC27A3 or FABP2 or FABP1 or FABP7 or FABP5 or SLC27A4 or FABP6 or FABP4 or FABP12 or FABP9 Closed in the default model.

1539. MAR00287
   ATP [cytosol] + eicosanoate [cytosol] + H2O [cytosol] → ADP [cytosol] + eicosanoate [extracellular] + H+ [cytosol] + Pi [cytosol]
   Genes: ABCA1 Closed in the default model.

1540. MAR08942, EC 6.2.1.-
   eicosanoate [extracellular] + Na+ [extracellular] → eicosanoate [cytosol] + Na+ [cytosol]
   Genes: SLC27A6 or SLC27A1 or SLC27A3 or SLC27A4
   MetaNetX MNXR99455 Closed in the default model.

1541. Uptake of Arachidate (MAR07807)
   ATP [cytosol] + CoA [cytosol] + eicosanoate [extracellular] → AMP [cytosol] + eicosanoyl-CoA [cytosol] + PPi [cytosol]
   Evidence: PMID 10518211, 20086080, 12856180, 26635907
   Rhea 46209, 46208; MetaNetX MNXR95919

1542. Fatty Acid Intracellular Transport (MAR00075)
   eicosanoyl-CoA [cytosol] ⇌ eicosanoyl-CoA [peroxisome]
   MetaNetX MNXR95914

1543. MAR00266
   elaidate [extracellular] → elaidate [cytosol]
   Genes: SLC27A6 or FABP3 or SLC27A1 or CD36 or SLC27A3 or FABP2 or FABP1 or FABP7 or FABP5 or SLC27A4 or FABP6 or FABP4 or FABP12 or FABP9
   Evidence: PMID 12856180, 12883891, 11023036, 1554704, 18021224, 4553030, 793184, 8725559, 8781017, 12739169
   MetaNetX MNXR97915 Closed in the default model.

1544. MAR00269
   ATP [cytosol] + elaidate [cytosol] + H2O [cytosol] → ADP [cytosol] + elaidate [extracellular] + H+ [cytosol] + Pi [cytosol]
   Genes: ABCA1
   Evidence: PMID 16858612
   MetaNetX MNXR105491

1545. MAR00360
   EPA [extracellular] → EPA [cytosol]
   Genes: SLC27A6 or FABP3 or SLC27A1 or CD36 or SLC27A3 or FABP2 or FABP1 or FABP7 or FABP5 or SLC27A4 or FABP6 or FABP4 or FABP12 or FABP9

1546. MAR00363
   ATP [cytosol] + EPA [cytosol] + H2O [cytosol] → ADP [cytosol] + EPA [extracellular] + H+ [cytosol] + Pi [cytosol]
   Genes: ABCA1 Closed in the default model.

1547. MAR02575
   EPA [cytosol] ⇌ EPA [peroxisome]

1548. MAR02564
   EPA [cytosol] ⇌ EPA [nucleus]

1549. MAR02585, EC 1.14.99.1
   EPA + H+ + NADPH + O2 → (18R)-HEPE + H2O + NADP+  (cytosol)
   Genes: PTGS2 or PTGS1

1550. Transport (ATP-Dependent) into Extracellular Space (MAR11792), EC 3.6.3.44
   (18R)-HEPE [cytosol] + ATP [cytosol] + H2O [cytosol] → ADP [cytosol] + H+ [cytosol] + Pi [cytosol] + (18R)-HEPE [extracellular]
   Genes: ABCC1 or ABCC4
   Evidence: PMID 18353444, 23945567

1551. MAR02569
   EPA [cytosol] ⇌ EPA [endoplasmic reticulum]

1552. MAR00308
   henicosanoic acid [extracellular] → henicosanoic acid [cytosol]
   Genes: SLC27A6 or FABP3 or SLC27A1 or CD36 or SLC27A3 or FABP2 or FABP1 or FABP7 or FABP5 or SLC27A4 or FABP6 or FABP4 or FABP12 or FABP9

1553. MAR00311
   ATP [cytosol] + H2O [cytosol] + henicosanoic acid [cytosol] → ADP [cytosol] + H+ [cytosol] + henicosanoic acid [extracellular] + Pi [cytosol]
   Genes: ABCA1 Closed in the default model.

1554. MAR00187
   lauric acid [extracellular] → lauric acid [cytosol]
   Genes: SLC27A6 or FABP3 or SLC27A1 or CD36 or SLC27A3 or FABP2 or FABP1 or FABP7 or FABP5 or SLC27A4 or FABP6 or FABP4 or FABP12 or FABP9
   Evidence: PMID 12856180, 12883891, 11023036, 1554704, 18021224, 4553030, 793184, 8725559, 8781017, 12739169
   MetaNetX MNXR97211 Closed in the default model.

1555. MAR00190
   ATP [cytosol] + H2O [cytosol] + lauric acid [cytosol] → ADP [cytosol] + H+ [cytosol] + lauric acid [extracellular] + Pi [cytosol]
   Genes: CA12 or CA2 or CA9 or CA14 or CA6 or CA1 or NAE1 or CA3 or ABCA1 or AP1G1 or CA4 or CA7 or CA5B or CA5A or CA8 or CA13
   Evidence: PMID 16858612
   MetaNetX MNXR105499

1556. MAR00330
   lignocerate [extracellular] → lignocerate [cytosol]
   Genes: SLC27A6 or FABP3 or SLC27A1 or CD36 or SLC27A3 or FABP2 or FABP1 or FABP7 or FABP5 or SLC27A4 or FABP6 or FABP4 or FABP12 or FABP9
   Evidence: PMID 12856180, 12883891, 11023036, 1554704, 18021224, 4553030, 793184, 8725559, 8781017, 12739169
   MetaNetX MNXR101065 Closed in the default model.

1557. MAR00335
   ATP [cytosol] + H2O [cytosol] + lignocerate [cytosol] → ADP [cytosol] + H+ [cytosol] + lignocerate [extracellular] + Pi [cytosol]
   Genes: ABCA1
   Evidence: PMID 16858612
   MetaNetX MNXR105494 Closed in the default model.

1558. MAR08946, EC 6.2.1.-
   lignocerate [extracellular] + Na+ [extracellular] → lignocerate [cytosol] + Na+ [cytosol]
   Genes: SLC27A6 or SLC27A1 or SLC27A3 or SLC27A4
   MetaNetX MNXR99459 Closed in the default model.

1559. Lignocerate Transport by FATP (MAR09894)
   ATP [cytosol] + CoA [cytosol] + lignocerate [extracellular] → AMP [cytosol] + PPi [cytosol] + tetracosanoyl-CoA [cytosol]
   Genes: SLC27A1 or SLC27A2

1560. MAR03019
   tetracosanoyl-CoA [cytosol] ⇌ tetracosanoyl-CoA [peroxisome]
   Genes: ABCD1

1561. Transport of Lignocericyl Coenzyme A from Cytosol to Peroxisome. (MAR06596)
   ATP [cytosol] + H2O [cytosol] + tetracosanoyl-CoA [cytosol] → ADP [cytosol] + H+ [cytosol] + Pi [cytosol] + tetracosanoyl-CoA [peroxisome]
   Genes: ABCD1 and ABCD2
   Evidence: PMID 17039367, 11248239, 18854420
   MetaNetX MNXR101061 Closed in the default model.

1562. MAR00396
   linoleate [extracellular] → linoleate [cytosol]
   Genes: SLC27A6 or FABP3 or SLC27A1 or CD36 or SLC27A3 or FABP2 or FABP1 or FABP7 or FABP5 or SLC27A4 or FABP6 or FABP4 or FABP12 or FABP9
   Evidence: PMID 12883891, 12856180, 11023036, 1554704, 18021224, 4553030, 793184, 8725559, 8781017, 12739169
   MetaNetX MNXR101107 Closed in the default model.

1563. MAR00399
   ATP [cytosol] + H2O [cytosol] + linoleate [cytosol] → ADP [cytosol] + H+ [cytosol] + linoleate [extracellular] + Pi [cytosol]
   Genes: ABCA1
   Evidence: PMID 16858612
   MetaNetX MNXR105490 Closed in the default model.

1564. Uptake of Linoleic Acid (MAR07152)
   ATP [cytosol] + CoA [cytosol] + linoleate [extracellular] → AMP [cytosol] + linoleoyl-CoA [cytosol] + PPi [cytosol]
   Genes: SLC27A4
   Evidence: PMID 10518211, 20086080, 12856180, 26635907
   MetaNetX MNXR101075

1565. MAR03013
   ATP [cytosol] + H2O [cytosol] + linoleoyl-CoA [cytosol] → ADP [cytosol] + H+ [cytosol] + linoleoyl-CoA [peroxisome] + Pi [cytosol]
   Genes: IDH3G or PDZD4 or ABCD1 or SLC6A8 or PNCK or DUSP9 or SSR4 or SRPK3 or BCAP31 or PLXNB3 or L1CAM
   Evidence: PMID 18619829
   MetaNetX MNXR106314

1566. Transport Reaction (MAR02331), EC 2.3.1.15
   linoleoyl-CoA [cytosol] → linoleoyl-CoA [endoplasmic reticulum]
   Evidence: PMID 17466261
   MetaNetX MNXR105455 Closed in the default model.

1567. MAR00236
   margaric acid [extracellular] → margaric acid [cytosol]
   Genes: SLC27A6 or FABP3 or SLC27A1 or CD36 or SLC27A3 or FABP2 or FABP1 or FABP7 or FABP5 or SLC27A4 or FABP6 or FABP4 or FABP12 or FABP9

1568. MAR00239
   ATP [cytosol] + H2O [cytosol] + margaric acid [cytosol] → ADP [cytosol] + H+ [cytosol] + margaric acid [extracellular] + Pi [cytosol]
   Genes: ABCA1 Closed in the default model.

1569. MAR00304
   mead acid [extracellular] → mead acid [cytosol]
   Genes: SLC27A6 or FABP3 or SLC27A1 or CD36 or SLC27A3 or FABP2 or FABP1 or FABP7 or FABP5 or SLC27A4 or FABP6 or FABP4 or FABP12 or FABP9

1570. MAR00307
   ATP [cytosol] + H2O [cytosol] + mead acid [cytosol] → ADP [cytosol] + H+ [cytosol] + mead acid [extracellular] + Pi [cytosol]
   Genes: ABCA1 Closed in the default model.

1571. MAR00195
   myristic acid [extracellular] → myristic acid [cytosol]
   Genes: SLC27A6 or FABP3 or SLC27A1 or CD36 or SLC27A3 or FABP2 or FABP1 or FABP7 or FABP5 or SLC27A4 or FABP6 or FABP4 or FABP12 or FABP9
   Evidence: PMID 12856180, 12883891, 11023036, 1554704, 18021224, 4553030, 793184, 8725559, 8781017, 12739169 Closed in the default model.

1572. MAR00198
   ATP [cytosol] + H2O [cytosol] + myristic acid [cytosol] → ADP [cytosol] + H+ [cytosol] + myristic acid [extracellular] + Pi [cytosol]
   Genes: ABCA1
   Evidence: PMID 16858612
   MetaNetX MNXR105500 Closed in the default model.

1573. Uptake of Hexadecanoate (MAR08996)
   ATP [cytosol] + CoA [cytosol] + myristic acid [extracellular] → AMP [cytosol] + myristoyl-CoA [cytosol] + PPi [cytosol]
   Evidence: PMID 10518211, 20086080, 12856180, 26635907
   MetaNetX MNXR104970

1574. MAR00017
   SMCFA-blood-pool → 0.125 butyrate + 0.125 decanoic acid + 0.125 heptylic acid + 0.125 hexanoic acid + 0.125 nonanoic acid + 0.125 octanoic acid + 0.125 undecylic acid + 0.125 valeric acid  (extracellular) Closed in the default model.

1575. MAR00179
   decanoic acid [extracellular] ⇌ decanoic acid [cytosol]
   Genes: SLC27A6 or FABP3 or SLC27A1 or CD36 or SLC27A3 or FABP2 or FABP1 or FABP7 or FABP5 or SLC27A4 or FABP6 or FABP4 or FABP12 or FABP9
   Evidence: PMID 12856180, 12883891, 11023036, 1554704, 18021224, 4553030, 793184, 8725559, 8781017, 12739169

1576. ATP-Binding Cassette (ABC) Tcdb:3.A.1.211.1 (MAR02386), EC 1.3.1.27
   ATP [cytosol] + decanoic acid [cytosol] + H2O [cytosol] → ADP [cytosol] + decanoic acid [extracellular] + H+ [cytosol] + Pi [cytosol]
   Genes: ABCA1
   Evidence: PMID 16858612
   MetaNetX MNXR105498 Closed in the default model.

1577. MAR00170
   heptylic acid [extracellular] → heptylic acid [cytosol]
   Genes: SLC27A6 or FABP3 or SLC27A1 or CD36 or SLC27A3 or FABP2 or FABP1 or FABP7 or FABP5 or SLC27A4 or FABP6 or FABP4 or FABP12 or FABP9 Closed in the default model.

1578. MAR00167
   hexanoic acid [extracellular] ⇌ hexanoic acid [cytosol]
   Genes: SLC27A6 or FABP3 or SLC27A1 or CD36 or SLC27A3 or FABP2 or FABP1 or FABP7 or FABP5 or SLC27A4 or FABP6 or FABP4 or FABP12 or FABP9

1579. MAR00176
   nonanoic acid [extracellular] ⇌ nonanoic acid [cytosol]
   Genes: SLC27A6 or FABP3 or SLC27A1 or CD36 or SLC27A3 or FABP2 or FABP1 or FABP7 or FABP5 or SLC27A4 or FABP6 or FABP4 or FABP12 or FABP9

1580. MAR00173
   octanoic acid [extracellular] ⇌ octanoic acid [cytosol]
   Genes: SLC27A6 or FABP3 or SLC27A1 or CD36 or SLC27A3 or FABP2 or FABP1 or FABP7 or FABP5 or SLC27A4 or FABP6 or FABP4 or FABP12 or FABP9

1581. MAR00183
   undecylic acid [extracellular] → undecylic acid [cytosol]
   Genes: SLC27A6 or FABP3 or SLC27A1 or CD36 or SLC27A3 or FABP2 or FABP1 or FABP7 or FABP5 or SLC27A4 or FABP6 or FABP4 or FABP12 or FABP9 Closed in the default model.

1582. MAR00164
   valeric acid [extracellular] ⇌ valeric acid [cytosol]
   Genes: SLC27A6 or FABP3 or SLC27A1 or CD36 or SLC27A3 or FABP2 or FABP1 or FABP7 or FABP5 or SLC27A4 or FABP6 or FABP4 or FABP12 or FABP9

1583. MAR00440
   phytanic acid [extracellular] → phytanic acid [cytosol]

1584. MAR03478
   phytanic acid [cytosol] → phytanic acid [peroxisome]

1585. MAR00470
   ATP [cytosol] + bile-PC pool [cytosol] + H2O [cytosol] → ADP [cytosol] + bile-PC pool [extracellular] + H+ [cytosol] + Pi [cytosol]
   Genes: ABCB4
   Evidence: PMID 12663868, 16622704, 17404808
   MetaNetX MNXR102419 Closed in the default model.

1586. MAR00770
   glucosylceramide pool [cytosol] ⇌ glucosylceramide pool [extracellular]
   Genes: GLTP

1587. Endocytosis of Glucosylceramide (MAR12055)
   ATP [Golgi apparatus] + glucosylceramide pool [extracellular] + H2O [Golgi apparatus] → ADP [Golgi apparatus] + glucosylceramide pool [Golgi apparatus] + H+ [Golgi apparatus] + Pi [Golgi apparatus] Closed in the default model.

1588. MAR08146
   glucosylceramide pool [cytosol] ⇌ glucosylceramide pool [Golgi apparatus]
   Genes: CERT1
   MetaNetX MNXR96646

1589. Vesicle Transport of Glucosylceramide from Golgi to Extracellular (MAR12054)
   glucosylceramide pool [Golgi apparatus] → glucosylceramide pool [extracellular]

1590. Endocytosis of Glucosylceramide (MAR12056)
   ATP [lysosome] + glucosylceramide pool [extracellular] + H2O [lysosome] → ADP [lysosome] + glucosylceramide pool [lysosome] + H+ [lysosome] + Pi [lysosome] Closed in the default model.

1591. MAR00782
   sphingosine-1-phosphate [cytosol] ⇌ sphingosine-1-phosphate [extracellular]
   MetaNetX MNXR100152

1592. MAR03858
   D-lactate [extracellular] + H+ [extracellular] → D-lactate [cytosol] + H+ [cytosol]
   Genes: SLC16A8 or SLC16A6 or SLC16A7 or SLC16A3 or SLC16A1 or SLC16A4 or SLC16A5

1593. MAR08513
   D-lactate [cytosol] + H+ [cytosol] ⇌ D-lactate [mitochondria] + H+ [mitochondria]
   Genes: SLC16A1
   MetaNetX MNXR97503

1594. MAR03959
   O2- [cytosol] ⇌ O2- [extracellular]
   MetaNetX MNXR102089

1595. MAR03964
   ATP + H2O → ADP + H+ + Pi  (cytosol)
   Rhea 13066, 13065; KEGG R00086 Closed in the default model.

1596. MAR04062
   pyridoxal [cytosol] ⇌ pyridoxal [extracellular]
   Evidence: PMID 14977409, 4469603
   Rhea 28465, 28462; MetaNetX MNXR103370

1597. MAR04063
   pyridoxal-phosphate [cytosol] ⇌ pyridoxal-phosphate [extracellular]
   Evidence: PMID 14977409
   MetaNetX MNXR103359

1598. MAR04249
   xanthurenate [cytosol] ⇌ xanthurenate [extracellular]
   Evidence: PMID 18124509, 6027578
   MetaNetX MNXR105432

1599. MAR04432
   methylimidazoleacetic acid [cytosol] ⇌ methylimidazoleacetic acid [extracellular]
   MetaNetX MNXR94920

1600. MAR04847
   adenine [cytosol] ⇌ adenine [extracellular]
   Genes: SLC29A2
   Evidence: PMID 12838422, 168203, 3728675, 8438778, 12006583, 14747464, 16595656, 17187757, 17279066, 6778226, 7479738, 7419607, 1260500
   MetaNetX MNXR95445

1601. MAR04848
   hypoxanthine [cytosol] ⇌ hypoxanthine [extracellular]
   Genes: SLC29A2
   Evidence: PMID 12838422, 168203, 3728675, 8438778, 12006583, 14747464, 16595656, 17187757, 17279066, 6778226, 7479738, 7419607, 1260500
   MetaNetX MNXR100749

1602. MAR04873
   NH3 [cytosol] → NH3 [extracellular]
   Genes: RHAG
   Evidence: PMID 3888072
   MetaNetX MNXR101951 Closed in the default model.

1603. MAR04882
   uracil [cytosol] ⇌ uracil [extracellular]
   Genes: SLC29A2
   Evidence: PMID 12838422, 168203, 3728675, 8438778, 12006583, 14747464, 16595656, 17187757, 17279066, 6778226, 7479738, 7419607, 1260500
   Rhea 27320, 27318; MetaNetX MNXR105147

1604. MAR04885
   H2O [cytosol] → H2O [extracellular]
   Genes: AQP6 or SLC5A1 or AQP8 or AQP10 or AQP5 or AQP7 or AQP3 or AQP2 or AQP4 or AQP1 or AQP7B
   Evidence: PMID 3888072, 4684694
   Rhea 29670, 29667; MetaNetX MNXR98641 Closed in the default model.

1605. MAR04896
   O2 [cytosol] ⇌ O2 [extracellular]
   MetaNetX MNXR102090

1606. MAR04910
   3 Na+ [extracellular] + Pi [extracellular] → 3 Na+ [cytosol] + Pi [cytosol]
   Genes: SLC17A2 or SLC17A3 or SLC17A1 or SLC34A1 or SLC17A4 or SLC34A2
   Evidence: PMID 12750889, 12759754, 12806205, 12811560
   MetaNetX MNXR102874 Closed in the default model.

1607. MAR04911
   3 Na+ [extracellular] + 2 Pi [extracellular] → 3 Na+ [cytosol] + 2 Pi [cytosol]
   Genes: SLC20A1 or SLC20A2
   MetaNetX MNXR102875

1608. MAR04912
   2 Na+ [extracellular] + Pi [extracellular] → 2 Na+ [cytosol] + Pi [cytosol]
   Genes: SLC20A1 or SLC20A2 or SLC34A3
   MetaNetX MNXR102876

1609. MAR04919
   CO2 [cytosol] ⇌ CO2 [extracellular]
   Evidence: PMID 3888072, 911815
   MetaNetX MNXR96810

1610. MAR04938
   3 Na+ [extracellular] + succinate [extracellular] → 3 Na+ [cytosol] + succinate [cytosol]
   Genes: SLC13A3
   Evidence: PMID 12739168, 12915942
   MetaNetX MNXR104625

1611. MAR04939
   2 Na+ [extracellular] + succinate [extracellular] → 2 Na+ [cytosol] + succinate [cytosol]
   Genes: SLC13A2
   MetaNetX MNXR104624 Closed in the default model.

1612. MAR04947
   UTP [cytosol] ⇌ UTP [extracellular]
   Evidence: PMID 179827, 9305892
   MetaNetX MNXR105176

1613. MAR04948
   acetaldehyde [cytosol] ⇌ acetaldehyde [extracellular]
   MetaNetX MNXR95212

1614. MAR04949
   urea [cytosol] ⇌ urea [extracellular]
   Genes: AQP9 or SLC14A2 or SLC14A1
   Evidence: PMID 10505683, 10747366, 11546670, 12571750, 12856182, 8514890, 9124577
   Rhea 32802, 32799; MetaNetX MNXR105156

1615. MAR04969
   nicotinamide [cytosol] ⇌ nicotinamide [extracellular]
   Evidence: PMID 17928533
   MetaNetX MNXR101918

1616. MAR04980
   thymine [cytosol] → thymine [extracellular]
   Genes: SLC29A2
   Evidence: PMID 12838422, 168203, 3728675, 8438778, 12006583, 14747464, 16595656, 17187757, 17279066, 6778226, 7479738, 7419607, 1260500
   MetaNetX MNXR104853 Closed in the default model.

1617. MAR04985
   guanine [cytosol] → guanine [extracellular]
   Genes: SLC29A2
   Evidence: PMID 12838422, 168203, 3728675, 8438778, 12006583, 14747464, 16595656, 17187757, 17279066, 6778226, 7479738, 7419607, 1260500
   MetaNetX MNXR100465 Closed in the default model.

1618. MAR04990
   H2S [cytosol] ⇌ H2S [extracellular]
   MetaNetX MNXR105404

1619. MAR04993
   pyridoxine [cytosol] ⇌ pyridoxine [extracellular]
   Evidence: PMID 14977409
   Rhea 28473, 28470; MetaNetX MNXR103364

1620. MAR04994
   spermidine [cytosol] ⇌ spermidine [extracellular]
   Genes: SLC22A1
   Evidence: PMID 1526979
   Rhea 35042, 35039; MetaNetX MNXR104495

1621. MAR04996
   glucosamine [extracellular] → glucosamine [cytosol]
   Genes: SLC2A1 or SLC2A2 or SLC2A4
   Evidence: PMID 12750891
   MetaNetX MNXR100035

1622. MAR05000
   ethanol [cytosol] ⇌ ethanol [extracellular]
   Rhea 35270, 35267; MetaNetX MNXR97980

1623. MAR05002
   ribitol [cytosol] ⇌ ribitol [extracellular]
   Evidence: PMID 15234337
   MetaNetX MNXR103438

1624. MAR05005
   bilirubin [extracellular] + Na+ [extracellular] → bilirubin [cytosol] + Na+ [cytosol]
   Genes: CP
   Evidence: PMID 11023036, 1554704, 18021224, 4553030, 8725559
   MetaNetX MNXR105407 Closed in the default model.

1625. MAR05009
   NO [cytosol] ⇌ NO [extracellular]
   MetaNetX MNXR101998

1626. MAR05010
   pyridoxamine [cytosol] ⇌ pyridoxamine [extracellular]
   Evidence: PMID 14977409
   Rhea 28469, 28466; MetaNetX MNXR103358

1627. MAR05011
   methylglyoxal [cytosol] ⇌ methylglyoxal [extracellular]
   MetaNetX MNXR101755

1628. MAR05020
   D-3-amino-isobutanoate [cytosol] → D-3-amino-isobutanoate [extracellular]

1629. MAR05023
   NH4+ [cytosol] ⇌ NH4+ [extracellular]
   Genes: RHAG
   Rhea 28750, 28747; MetaNetX MNXR101951

1630. MAR05198
   albumin [cytosol] → albumin [extracellular]
   Evidence: PMID 15843442, 2396980, 3578517, 9160046 Closed in the default model.

1631. MAR05197
   albumin [extracellular] → albumin [lysosome]
   Evidence: PMID 15843442, 2396980, 3578517, 9160046 Closed in the default model.

1632. MAR05200
   antichymotrypsin [cytosol] → antichymotrypsin [extracellular] Closed in the default model.

1633. MAR05199
   antichymotrypsin [extracellular] → antichymotrypsin [lysosome] Closed in the default model.

1634. MAR05202
   antitrypsin [cytosol] ⇌ antitrypsin [extracellular]
   Evidence: PMID 12023832, 15843442, 2396980, 3578517, 7544533, 9160046

1635. MAR05201
   antitrypsin [extracellular] → antitrypsin [lysosome]
   Evidence: PMID 12023832, 15843442, 2396980, 3578517, 7544533, 9160046 Closed in the default model.

1636. MAR05206
   apoA1 [cytosol] ⇌ apoA1 [extracellular]
   Evidence: PMID 15976321, 16680030
   MetaNetX MNXR105391

1637. MAR05204
   apoA1 [extracellular] → apoA1 [lysosome]
   Evidence: PMID 12006608 Closed in the default model.

1638. MAR05213
   fibrinogen [cytosol] → fibrinogen [extracellular]
   Evidence: PMID 10766195, 11460506, 18676163, 2695254 Closed in the default model.

1639. MAR05212
   fibrinogen [extracellular] → fibrinogen [lysosome]
   Evidence: PMID 10766195, 11460506, 18676163, 2695254 Closed in the default model.

1640. MAR05215
   haptoglobin [cytosol] → haptoglobin [extracellular] Closed in the default model.

1641. MAR05214
   haptoglobin [extracellular] → haptoglobin [lysosome] Closed in the default model.

1642. MAR05216
   plasminogen [cytosol] → plasminogen [extracellular] Closed in the default model.

1643. MAR05217
   plasminogen [extracellular] → plasminogen [lysosome]

1644. MAR05219
   prothrombin [cytosol] → prothrombin [extracellular] Closed in the default model.

1645. MAR05218
   prothrombin [extracellular] → prothrombin [lysosome] Closed in the default model.

1646. MAR05221
   MAM00186c [cytosol] ⇌ MAM00186s [extracellular]

1647. MAR05220
   MAM00186s [extracellular] → MAM00186l [lysosome] Closed in the default model.

1648. MAR05231
   LPL [cytosol] → LPL [extracellular] Closed in the default model.

1649. MAR05232
   HDL remnant [extracellular] → HDL remnant [lysosome] Closed in the default model.

1650. MAR05236
   HDL [endoplasmic reticulum] → HDL [extracellular] Closed in the default model.

1651. MAR05237
   LDL remnant [extracellular] → LDL remnant [lysosome]

1652. MAR05240
   LDL [endoplasmic reticulum] → LDL [extracellular] Closed in the default model.

1653. MAR05246
   chylomicron remnant [extracellular] → chylomicron remnant [lysosome]
   Genes: LDLR Closed in the default model.

1654. MAR05295, EC 3.6.3.9
   ATP [cytosol] + H2O [cytosol] + K+ [extracellular] + Na+ [cytosol] → ADP [cytosol] + H+ [cytosol] + K+ [cytosol] + Na+ [extracellular] + Pi [cytosol]
   Genes: (ATP1B4 and FXYD2 and ATP1A1) or (ATP1A2 and ATP1B2 and FXYD2) or (ATP1A2 and ATP1B3 and FXYD2) or (ATP1B4 and ATP1A3 and FXYD2) or (ATP1A3 and FXYD2 and ATP1B1) or (ATP1A3 and ATP1B2 and FXYD2) or (ATP1B3 and ATP1A3 and FXYD2) or (ATP1B4 and ATP1A4 and FXYD2) or (ATP1A4 and FXYD2 and ATP1B1) or (ATP1B2 and ATP1A4 and FXYD2) or (ATP1B3 and ATP1A4 and FXYD2) or (FXYD2 and ATP1B1 and ATP1A1) or (ATP1B2 and FXYD2 and ATP1A1) or (ATP1B3 and FXYD2 and ATP1A1) or (ATP1A2 and ATP1B4 and FXYD2) or (ATP1A2 and FXYD2 and ATP1B1)
   Evidence: PMID 2835623, 6258180

1655. MAR05296
   methanol [cytosol] ⇌ methanol [extracellular]
   Rhea 34874, 34871; MetaNetX MNXR101464

1656. MAR05303
   ATP [cytosol] ⇌ ATP [extracellular]
   Evidence: PMID 10913128, 11147574, 11557556, 12269403, 14613890, 15210701, 15958381, 17124168, 179827, 18697206, 3031070, 3244197, 9305892
   MetaNetX MNXR96140

1657. MAR05413
   H+ [extracellular] + Pi [extracellular] → H+ [cytosol] + Pi [cytosol]
   Genes: SLC20A1 or SLC20A2
   Rhea 29941, 29939; MetaNetX MNXR102872

1658. MAR05429
   ATP [cytosol] + H2O [cytosol] + 2 K+ [extracellular] + 3 Na+ [cytosol] → ADP [cytosol] + H+ [cytosol] + 2 K+ [cytosol] + 3 Na+ [extracellular] + Pi [cytosol]
   Genes: (ATP1B4 and FXYD2 and ATP1A1) or (ATP1A2 and ATP1B2 and FXYD2) or (ATP1A2 and ATP1B3 and FXYD2) or (ATP1B4 and ATP1A3 and FXYD2) or (ATP1A3 and FXYD2 and ATP1B1) or (ATP1A3 and ATP1B2 and FXYD2) or (ATP1B3 and ATP1A3 and FXYD2) or (ATP1B4 and ATP1A4 and FXYD2) or (ATP1A4 and FXYD2 and ATP1B1) or (ATP1B2 and ATP1A4 and FXYD2) or (ATP1B3 and ATP1A4 and FXYD2) or (FXYD2 and ATP1B1 and ATP1A1) or (ATP1B2 and FXYD2 and ATP1A1) or (ATP1B3 and FXYD2 and ATP1A1) or (ATP1A2 and ATP1B4 and FXYD2) or (ATP1A2 and FXYD2 and ATP1B1)
   MetaNetX MNXR102073

1659. MAR05430
   H+ [cytosol] + Na+ [extracellular] → H+ [extracellular] + Na+ [cytosol]
   Genes: SLC9A3 or SLC9A1 or SLC9A2 or SLC9A5 or SLC9A4 or SLC9A9
   MetaNetX MNXR101803 Closed in the default model.

1660. MAR05433
   K+ [cytosol] → K+ [extracellular]
   Genes: (ABCC8 and KCNJ8) or (ABCC9 and KCNJ8) or (ABCC8 and KCNJ11) or (ABCC9 and KCNJ11)
   MetaNetX MNXR100950 Closed in the default model.

1661. MAR05435
   2 Na+ [extracellular] + taurolithocholate [extracellular] → 2 Na+ [cytosol] + taurolithocholate [cytosol]
   Genes: SLC10A1 or SLC10A2
   Evidence: PMID 11076396, 11819755, 17404808, 6384004
   MetaNetX MNXR105481 Closed in the default model.

1662. MAR05436
   glycolithocholate [extracellular] + 2 Na+ [extracellular] → glycolithocholate [cytosol] + 2 Na+ [cytosol]
   Genes: SLC10A1 or SLC10A2
   Evidence: PMID 11076396, 11819755, 17404808, 6384004
   MetaNetX MNXR105482

1663. MAR05437
   2 Na+ [extracellular] + tauroursodeoxycholate [extracellular] → 2 Na+ [cytosol] + tauroursodeoxycholate [cytosol]
   Genes: SLC10A1 or SLC10A2
   Evidence: PMID 11076396, 11819755, 17404808, 6384004
   MetaNetX MNXR105483 Closed in the default model.

1664. MAR05438
   glycoursodeoxycholate [extracellular] + 2 Na+ [extracellular] → glycoursodeoxycholate [cytosol] + 2 Na+ [cytosol]
   Genes: SLC10A1 or SLC10A2
   Evidence: PMID 11076396, 11819755, 17404808, 6384004
   MetaNetX MNXR105484 Closed in the default model.

1665. MAR05440
   bilirubin [extracellular] → bilirubin [cytosol]
   Evidence: PMID 12883891, 12856180, 11023036, 1554704, 18021224, 4553030, 793184, 8725559, 8781017, 12739169
   MetaNetX MNXR96262 Closed in the default model.

1666. MAR05993
   citrate [extracellular] + H+ [extracellular] → citrate [cytosol] + H+ [cytosol]
   Rhea 32125, 32123; MetaNetX MNXR96746 Closed in the default model.

1667. MAR05994
   citrate [extracellular] + Na+ [extracellular] → citrate [cytosol] + Na+ [cytosol]
   Genes: SLC13A2 or SLC13A5
   MetaNetX MNXR96748

1668. MAR05995
   citrate [extracellular] + 2 Na+ [extracellular] → citrate [cytosol] + 2 Na+ [cytosol]
   Genes: SLC13A2
   MetaNetX MNXR96749 Closed in the default model.

1669. MAR05996
   citrate [extracellular] + 3 Na+ [extracellular] → citrate [cytosol] + 3 Na+ [cytosol]
   Genes: SLC7A6 or SLC13A3
   Evidence: PMID 12739168, 12915942 Closed in the default model.

1670. MAR05997
   citrate [extracellular] + 4 Na+ [extracellular] → citrate [cytosol] + 4 Na+ [cytosol]
   Genes: SLC13A5
   Evidence: PMID 12915942
   MetaNetX MNXR96751 Closed in the default model.

1671. MAR06057
   Na+ [extracellular] + Pi [extracellular] → Na+ [cytosol] + Pi [cytosol]
   Genes: SLC17A1
   Evidence: PMID 12811560
   MetaNetX MNXR102849 Closed in the default model.

1672. MAR06247
   prostaglandin F2alpha [extracellular] → prostaglandin F2alpha [cytosol]
   Genes: SLC22A2 or SLC22A3 or SLCO2A1 or SLC22A1
   Evidence: PMID 12883891, 12856180, 11023036, 1554704, 18021224, 4553030, 793184, 8725559, 8781017, 12739169
   Rhea 50989, 50988 Closed in the default model.

1673. MAR06252
   20-hydroxy-arachidonate [cytosol] → 20-hydroxy-arachidonate [extracellular]
   Evidence: PMID 12883891, 12856180, 11023036, 1554704, 18021224, 4553030, 793184, 8725559, 8781017, 12739169
   MetaNetX MNXR106235 Closed in the default model.

1674. MAR06266
   prostaglandin D2 [extracellular] → prostaglandin D2 [cytosol]
   Genes: SLCO2A1
   Evidence: PMID 12883891, 12856180, 11023036, 1554704, 18021224, 4553030, 793184, 8725559, 8781017, 12739169
   Rhea 50977, 50976; MetaNetX MNXR106245 Closed in the default model.

1675. MAR06406
   ATP [cytosol] + H2O [cytosol] + lipoic acid [extracellular] + 2 Na+ [extracellular] → ADP [cytosol] + H+ [cytosol] + lipoic acid [cytosol] + 2 Na+ [cytosol] + Pi [cytosol]
   Genes: SLC5A6
   Evidence: PMID 16415531
   MetaNetX MNXR101093

1676. MAR06424
   alpha-tocotrienol [cytosol] ⇌ alpha-tocotrienol [extracellular]
   MetaNetX MNXR96147

1677. MAR06439
   gamma-tocotrienol [extracellular] → gamma-tocotrienol [cytosol] Closed in the default model.

1678. MAR06440
   gamma-tocotrienol [cytosol] → gamma-tocotrienol [endoplasmic reticulum] Closed in the default model.

1679. MAR06462
   gamma-tocopherol [cytosol] ⇌ gamma-tocopherol [extracellular]

1680. MAR06474
   alpha-tocopherol [cytosol] ⇌ alpha-tocopherol [extracellular]
   Genes: NPC1L1 and SCARB1
   MetaNetX MNXR96146

1681. MAR06512
   FAD [cytosol] ⇌ FAD [extracellular]
   Genes: MTREX or PHPT1 or MTMR1 or PLPP1 or TRNT1 or MTMR2 or SGPP1 or MTMR6 or PLPP2 or PLPP3 or SGPP2
   Evidence: PMID 14977409, 17466261
   MetaNetX MNXR99217

1682. MAR06516
   hydrogen-cyanide [cytosol] ⇌ hydrogen-cyanide [extracellular]
   MetaNetX MNXR96957

1683. MAR06628
   retinol [extracellular] → retinol [cytosol]
   Genes: (RBP1 and STRA6 and RBP4) or (RBP2 and STRA6 and RBP4)

1684. MAR06629
   retinol [cytosol] ⇌ retinol [endoplasmic reticulum]

1685. MAR07109
   benzo[a]pyrene [extracellular] → benzo[a]pyrene [cytosol] Closed in the default model.

1686. MAR07111
   naphthalene [extracellular] → naphthalene [cytosol] Closed in the default model.

1687. MAR07113
   aflatoxin B1 [extracellular] → aflatoxin B1 [cytosol] Closed in the default model.

1688. MAR07115
   trichloroethene [extracellular] → trichloroethene [cytosol] Closed in the default model.

1689. MAR07117
   bromobenzene [extracellular] → bromobenzene [cytosol] Closed in the default model.

1690. MAR07119
   7,12-dimethylbenz[a]anthracene [extracellular] → 7,12-dimethylbenz[a]anthracene [cytosol] Closed in the default model.

1691. MAR07121
   4-(n-nitrosomethylamino)-1-(3-pyridyl)-1-butanone [extracellular] → 4-(n-nitrosomethylamino)-1-(3-pyridyl)-1-butanone [cytosol] Closed in the default model.

1692. MAR07123
   1-nitronaphthalene [extracellular] → 1-nitronaphthalene [cytosol] Closed in the default model.

1693. MAR07125
   1,1-dichloroethylene [extracellular] → 1,1-dichloroethylene [cytosol] Closed in the default model.

1694. MAR07127
   1,2-dibromoethane [extracellular] → 1,2-dibromoethane [cytosol] Closed in the default model.

1695. MAR07223
   heparan sulfate proteoglycan [Golgi apparatus] → heparan sulfate proteoglycan [extracellular]
   MetaNetX MNXR100739

1696. MAR07224
   heparan sulfate proteoglycan [extracellular] → heparan sulfate proteoglycan [lysosome]
   MetaNetX MNXR100739

1697. MAR07253
   xylitol [cytosol] ⇌ xylitol [extracellular]
   MetaNetX MNXR105264

1698. MAR07372
   keratan sulfate I [Golgi apparatus] → keratan sulfate I [extracellular]
   MetaNetX MNXR100945 Closed in the default model.

1699. MAR07374
   keratan sulfate I [extracellular] → keratan sulfate I [lysosome]
   MetaNetX MNXR100945

1700. MAR07453
   keratan sulfate II (core 2-linked) [Golgi apparatus] → keratan sulfate II (core 2-linked) [extracellular]
   MetaNetX MNXR100943 Closed in the default model.

1701. MAR07454
   keratan sulfate II (core 2-linked) [extracellular] → keratan sulfate II (core 2-linked) [lysosome]
   MetaNetX MNXR100943

1702. MAR07482
   keratan sulfate II (core 4-linked) [Golgi apparatus] → keratan sulfate II (core 4-linked) [extracellular]
   MetaNetX MNXR100944 Closed in the default model.

1703. MAR07483
   keratan sulfate II (core 4-linked) [extracellular] → keratan sulfate II (core 4-linked) [lysosome]
   MetaNetX MNXR100944

1704. MAR07499
   chondroitin sulfate A (GalNAc4S-GlcA) proteoglycan [Golgi apparatus] → chondroitin sulfate A (GalNAc4S-GlcA) proteoglycan [extracellular]
   Genes: SLC29A2
   MetaNetX MNXR96930 Closed in the default model.

1705. MAR07500
   chondroitin sulfate A (GalNAc4S-GlcA) proteoglycan [extracellular] → chondroitin sulfate A (GalNAc4S-GlcA) proteoglycan [lysosome]
   MetaNetX MNXR96930

1706. MAR07511
   chondroitin sulfate B - dermatan sulfate (IdoA2S-GalNAc4S) proteoglycan [Golgi apparatus] → chondroitin sulfate B - dermatan sulfate (IdoA2S-GalNAc4S) proteoglycan [extracellular]
   MetaNetX MNXR96931 Closed in the default model.